Cysteine and methionine metabolism in an organism or community that the file does not name
Subsystem of MEint4252 (joshamilton/Hamilton_acI_2017), a genome-scale metabolic model of an organism or community that the file does not name. It holds 9 reactions and 10 genes.
The model file names no subsystems; reactions are grouped by the subsystem or pathway that their identifiers have in BiGG, VMH, KEGG or MetaCyc, so a group may be only a fragment of its pathway.

1. O3-Acetyl-L-serine acetate-lyase (adding hydrogen sulfide), EC 2.5.1.47, 2.5.1.65
   O-Acetyl-L-serine => Acetate + L-Cysteine  (cytosol)
   Genes: MEint4252_CDS_1326

2. Acetyl-CoA:L-homoserine O-acetyltransferase, EC 2.3.1.31
   L-Homoserine => O-Acetyl-L-homoserine  (cytosol)
   Genes: MEint4252_CDS_2064

3. O-Acetyl-L-homoserine acetate-lyase (adding methanethiol)
   H2S2O3 + O-Acetyl-L-homoserine + trdrd => Acetate + Homocysteine + trdox  (cytosol)
   Genes: MEint4252_CDS_2063 or MEint4252_CDS_1472

4. 5-Methyltetrahydrofolate:L-homocysteine S-methyltransferase, EC 2.1.1.13
   Homocysteine <=> L-Methionine  (cytosol)
   Genes: MEint4252_CDS_2182 or MEint4252_CDS_1692

5. ATP:L-methione S-adenosyltransferase, EC 2.5.1.6
   ATP + L-Methionine => S-Adenosyl-L-methionine  (cytosol)
   Genes: MEint4252_CDS_2149

6. L-methionine:oxidized-thioredoxin S-oxidoreductase, EC 1.8.4.13, 1.8.4.14
   L-Methionine + trdox <=> L-Methionine S-oxide + trdrd  (cytosol)
   Genes: MEint4252_CDS_1499 or MEint4252_CDS_2217

7. S-Adenosyl-L-homocysteine hydrolase, EC 3.3.1.1
   S-Adenosyl-homocysteine <=> Homocysteine + Adenosine  (cytosol)
   Genes: MEint4252_CDS_1489

8. O-Acetyl-L-homoserine acetate-lyase (adding methanethiol), EC 2.5.1.49, 4.2.99.10
   O-Acetyl-L-homoserine => Acetate + Homocysteine  (cytosol)
   Genes: MEint4252_CDS_2063 or MEint4252_CDS_1472

9. O-Succinyl-L-homoserine succinate-lyase (adding cysteine), EC 2.5.1.-, 2.5.1.48
   O-Succinyl-L-homoserine => Succinate + Homocysteine  (cytosol)
   Genes: MEint4252_CDS_2063 or MEint4252_CDS_1472